The Consensus Genome-Scale Metabolic Model of Yeast (hongzhonglu/digital_cell_course): Transport [c, g]
Organism: Saccharomyces cerevisiae S288C
13 reactions and 1 gene.

reaction | equation | compartment | EC | gene rule | PMID
GDP-mannose antiport | GDP-alpha-D-mannose [cytoplasm] + GMP [Golgi] → GDP-alpha-D-mannose [Golgi] + GMP [cytoplasm] | several | - | VRG4 | 9395539
GDP-alpha-D-mannose transport | GDP-alpha-D-mannose [cytoplasm] ⇌ GDP-alpha-D-mannose [Golgi] | several | - | VRG4 | -
GDP transport | GDP [Golgi] ⇌ GDP [cytoplasm] | several | - | - | -
H+ diffusion | H+ [cytoplasm] ⇌ H+ [Golgi] | several | - | - | -
water diffusion | H2O [cytoplasm] ⇌ H2O [Golgi] | several | - | - | -
ceramide transport | ceramide backbone [Golgi] → ceramide backbone [cytoplasm] | several | - | - | -
inositol phosphomannosylinositol phosphoceramide transport | inositol phosphomannosylinositol phosphoceramide backbone [Golgi] → inositol phosphomannosylinositol phosphoceramide backbone [cytoplasm] | several | - | - | -
inositol-P-ceramide transport | inositol-P-ceramide backbone [Golgi] → inositol-P-ceramide backbone [cytoplasm] | several | - | - | -
mannosylinositol phosphorylceramide transport | mannosylinositol phosphorylceramide backbone [Golgi] → mannosylinositol phosphorylceramide backbone [cytoplasm] | several | - | - | -
phosphate transport | phosphate [cytoplasm] ⇌ phosphate [Golgi] | several | - | - | -
UDP transport | UDP [cytoplasm] ⇌ UDP [Golgi] | several | - | - | -
UMP transport | UMP [cytoplasm] ⇌ UMP [Golgi] | several | - | - | -
UDP-N-acetyl-alpha-D-glucosamine transport | UDP-N-acetyl-alpha-D-glucosamine [cytoplasm] ⇌ UDP-N-acetyl-alpha-D-glucosamine [Golgi] | several | - | - | -